bin57.mdl (vicru93/Community-scale-metabolic-modelling-in-AD): Murein Recycling
Organism: an organism or community that the file does not name
7 reactions and 12 genes.
The model file names no subsystems; reactions are grouped by the subsystem or pathway that their identifiers have in BiGG, VMH, KEGG or MetaCyc, so a group may be only a fragment of its pathway.

reaction | equation | compartment | EC | gene rule | PMID
murein D,D-endopeptidase (murein4px4p) (periplasm) | H2O + two disacharide linked murein units, tetrapeptide corsslinked tetrapeptide (A2pm->D-ala) (middle of chain) ⇌ two linked disacharide tetrapeptide murein units (uncrosslinked, middle of chain) | cytosol | - | bin57.fa_assembly.RAST.CDS.444_mRNA and bin57.fa_assembly.RAST.CDS.444 and bin57.fa_assembly.RAST.CDS.532_mRNA and bin57.fa_assembly.RAST.CDS.430_mRNA and bin57.fa_assembly.RAST.CDS.1352_mRNA and bin57.fa_assembly.RAST.CDS.532 and bin57.fa_assembly.RAST.CDS.430 and bin57.fa_assembly.RAST.CDS.1352 | -
UDP-N-acetylmuramoyl-L-alanyl-D-gamma-glutamyl-meso-2,6-diaminopimelate-D-alanine L,D-carboxypeptidase | H2O + UDP-N-acetylmuramoyl-L-alanyl-D-gamma-glutamyl-meso-2,6-diaminopimelate-D-alanine ⇌ D-Alanine + UDP-N-acetylmuramoyl-L-alanyl-D-gamma-glutamyl-meso-2-6-diaminopimelate | cytosol | - | bin57.fa_assembly.RAST.CDS.1930_mRNA and bin57.fa_assembly.RAST.CDS.1930 | -
N-Acetyl-D-glucosamine(anhydrous)N-Acetylmuramyl-tripeptide amidase | H2O + N-Acetyl-D-glucosamine(anhydrous)N-Acetylmuramyl-tripeptide ⇌ L-alanine-D-glutamate-meso-2,6-diaminoheptanedioate + N-Acetyl-D-glucosamine(anhydrous)N-Acetylmuramic acid | cytosol | - | bin57.fa_assembly.RAST.CDS.2057_mRNA and bin57.fa_assembly.RAST.CDS.2057 | -
anhydrous-N-Acetylmuramyl-tripeptide amidase | H2O + 1,6-anhydrous-N-Acetylmuramyl-tripeptide ⇌ L-alanine-D-glutamate-meso-2,6-diaminoheptanedioate + 1,6-anhydrous-N-Acetylmuramate | cytosol | - | bin57.fa_assembly.RAST.CDS.2057_mRNA and bin57.fa_assembly.RAST.CDS.2057 | -
anhydrous-N-Acetylmuramyl-tetrapeptide amidase | H2O + 1,6-anhydrous-N-Acetylmuramyl-tetrapeptide ⇌ L-alanine-D-glutamate-meso-2,6-diaminoheptanedioate-D-alanine + 1,6-anhydrous-N-Acetylmuramate | cytosol | - | bin57.fa_assembly.RAST.CDS.2057_mRNA and bin57.fa_assembly.RAST.CDS.2057 | -
N-Acetyl-D-glucosamine(anhydrous)N-Acetylmuramyl-tetrapeptide amidase | H2O + N-Acetyl-D-glucosamine(anhydrous)N-Acetylmuramyl-tetrapeptide ⇌ L-alanine-D-glutamate-meso-2,6-diaminoheptanedioate-D-alanine + N-Acetyl-D-glucosamine(anhydrous)N-Acetylmuramic acid | cytosol | - | bin57.fa_assembly.RAST.CDS.2057_mRNA and bin57.fa_assembly.RAST.CDS.2057 | -
murein D,D-endopeptidase (murein4px4px4p) (periplasm) | H2O + three disacharide linked murein units (tetrapeptide crosslinked tetrapeptide (A2pm->D-ala) & tetrapeptide corsslinked tetrapeptide (A2pm->D-ala)) (middle of chain) ⇌ three disacharide linked murein units (tetrapeptide crosslinked tetrapeptide (A2pm->D-ala), one uncrosslinked tetrapaptide) (middle of chain) | cytosol | - | bin57.fa_assembly.RAST.CDS.444_mRNA and bin57.fa_assembly.RAST.CDS.444 and bin57.fa_assembly.RAST.CDS.532_mRNA and bin57.fa_assembly.RAST.CDS.430_mRNA and bin57.fa_assembly.RAST.CDS.1352_mRNA and bin57.fa_assembly.RAST.CDS.532 and bin57.fa_assembly.RAST.CDS.430 and bin57.fa_assembly.RAST.CDS.1352 | -